One subsystem of 2702.167 (emmamglass/bacterialvaginosis_interactions), a genome-scale metabolic model of Gardnerella vaginalis: 15 reactions and 17 genes.
The model file names no subsystems; reactions are grouped by the subsystem or pathway that their identifiers have in BiGG, VMH, KEGG or MetaCyc, so a group may be only a fragment of its pathway.
Gene identifiers with a prefix, such as gvg:HMPREF0421_20379, appear to be sequence matches in KEGG and can belong to other species.

reaction | equation | compartment | EC | gene rule | PMID
5'-methylthioadenosine nucleosidase | 5-Methylthioadenosine + H2O <=> 5-Methylthio-D-ribose + Adenine | cytosol | 3.2.2.16, 3.2.2.9 | gvg:HMPREF0421_20379 or gvh:HMPREF9231_1204 | -
S-Adenosyl-L-homocysteine homocysteinylribohydrolase | H2O + S-Adenosyl-homocysteine <=> S-Ribosylhomocysteine + Adenine | cytosol | 3.2.2.9 | gvg:HMPREF0421_20379 or gvh:HMPREF9231_1204 | -
S-(5-deoxy-D-ribos-5-yl)-L-homocysteine homocysteine-lyase[(4S)-4,5-dihydroxypentan-2,3-dione-forming] | S-Ribosylhomocysteine => N-(3-Oxododecanoyl)homoserine lactone + Homocysteine | cytosol | 4.4.1.21 | gvg:HMPREF0421_20913 | -
5-Methyltetrahydrofolate:L-homocysteine S-methyltransferase | 5-Methyltetrahydrofolate + Homocysteine <=> L-Methionine + Tetrahydrofolate | cytosol | 2.1.1.13 | daa:AKL17_2636 | -
Methionine Adenosyltransferase | H2O + ATP + L-Methionine => Phosphate + PPi + S-Adenosyl-L-methionine + H+ | cytosol | 2.5.1.6 | gvh:HMPREF9231_0802 | -
DNA (cytosine-5-)-methyltransferase | DNA cytosine + S-Adenosyl-L-methionine <=> DNA 5-methylcytosine + S-Adenosyl-homocysteine + H+ | cytosol | 2.1.1.37 | plh:VT85_23895 or lah:LA20533_00435 | -
ADENOSYLHOMOCYSTEINASE-RXN | H2O + S-Adenosyl-homocysteine <=> Homocysteine + Adenosine | cytosol | 3.3.1.1 | gvh:HMPREF9231_1173 | -
5-Methyltetrahydropteroyltriglutamate---Homocysteine S-Methyltransferase | Homocysteine + 5-Methyltetrahydropteroyltri-L-glutamate => L-Methionine + Tetrahydropteroyltri-L-glutamate | cytosol | 2.1.1.14 | gvh:HMPREF9231_0819 | -
Serine Acetyltransferase | Acetyl-CoA + L-Serine <=> CoA + O-Acetyl-L-serine | cytosol | 2.3.1.30 | mpl:Mpal_1220 or gvg:HMPREF0421_21032 | -
Cysteine Synthase | H2S + O-Acetyl-L-serine => Acetate + L-Cysteine | cytosol | 2.5.1.47, 2.5.1.65 | gvg:HMPREF0421_21031 or pfla:Pflav_073950 | -
CGT | L-Glutamate + Mercaptopyruvate <=> 2-Oxoglutarate + L-Cysteine | cytosol | 2.6.1.1, 2.6.1.3 | gvg:HMPREF0421_20325 | -
L-Cysteate:2-oxoglutarate aminotransferase | L-Cysteate + 2-Oxoglutarate <=> 3-Sulfopyruvate + L-Glutamate | cytosol | 2.6.1.1 | gvg:HMPREF0421_20325 | -
3-Sulfino-L-Alanine:2-Oxoglutarate Aminotransferase | 3-Sulfinoalanine + 2-Oxoglutarate <=> 3-Sulfinopyruvate + L-Glutamate | cytosol | 2.6.1.1 | gvg:HMPREF0421_20325 | -
L-Serine hydro-lyase (deaminating) | L-Serine <=> Dehydroalanine + H2O | cytosol | 4.3.1.17 | gvg:HMPREF0421_20456 | -
3-Mercaptolactate:NAD+ oxidoreductase | 3-Mercaptolactate + NAD <=> Mercaptopyruvate + NADH + H+ | cytosol | 1.1.1.27 | gva:HMPREF0424_0663 or gvg:HMPREF0421_20527 | -

Genes: gvg:HMPREF0421_20379, gvh:HMPREF9231_1204, mpl:Mpal_1220, gvg:HMPREF0421_21032, gvg:HMPREF0421_20913, gvg:HMPREF0421_20456, plh:VT85_23895, lah:LA20533_00435, gva:HMPREF0424_0663, gvg:HMPREF0421_20527, daa:AKL17_2636, gvh:HMPREF9231_0819, gvg:HMPREF0421_21031, pfla:Pflav_073950, gvh:HMPREF9231_0802, gvh:HMPREF9231_1173, gvg:HMPREF0421_20325

Subsystem: Cysteine and methionine metabolism